Koduru2022 - Leuconostoc mesenteroides subsp. mesenteroides ATCC 8293 (saranicolesousa/Project): Glutathione metabolism
Organism: Leuconostoc mesenteroides subsp. mesenteroides ATCC 8293
5 reactions and 7 genes.

1. membrane alanyl aminopeptidase, EC 3.4.11.2
   Cys-Gly + H2O <=> L-Cysteine + Glycine  (cytoplasm)
   Genes: LEUM_RS08580

2. gamma-glutamylcysteine synthetase, EC 6.3.2.2
   ATP + L-Cysteine + L-Glutamate => ADP + gamma-L-Glutamyl-L-cysteine + H+ + Phosphate  (cytoplasm)
   Genes: LEUM_RS09975

3. aminopeptidase (pro-gly), EC 3.4.11.2
   H2O + L-Prolinylglycine => Glycine + L-Proline  (cytoplasm)
   Genes: LEUM_RS02460

4. glutathione:hydrogen-peroxide oxidoreductase, EC 1.11.1.9
   2 Reduced glutathione + Hydrogen peroxide => Glutathione disulfide + 2 H2O  (cytoplasm)
   Genes: LEUM_RS00040

5. glutathione-disulfide reductase, EC 1.8.1.7
   Glutathione disulfide + H+ + NADPH => 2 Reduced glutathione + NADP+  (cytoplasm)
   Genes: LEUM_RS03930 or LEUM_RS04620 or LEUM_RS04980

Genes: LEUM_RS00040, LEUM_RS03930, LEUM_RS04620, LEUM_RS04980, LEUM_RS08580, LEUM_RS02460, LEUM_RS09975